Murein Recycling in an organism or community that the file does not name
Subsystem of YH_bin_26_pep (JianfengLiu1/Biohydrogen_GEMs_iMeta), a genome-scale metabolic model of an organism or community that the file does not name. It holds 16 reactions and 11 genes.
The model file names no subsystems; reactions are grouped by the subsystem or pathway that their identifiers have in BiGG, VMH, KEGG or MetaCyc, so a group may be only a fragment of its pathway.

- L-alanine-L-glutamate + H2O -> L-Alanine + L-Glutamate in the cytosol. L-alanyl-gamma-L-glutamate peptidase (EC 3.4.13.18), encoded by YH_bin_26_GM000410. Rhea 29335, 29336; MetaNetX MNXR101011.
- H2O + Three disacharide linked murein units (tetrapeptide crosslinked tetrapeptide (A2pm->D-ala) & tetrapeptide corsslinked tetrapeptide (A2pm->D-ala)) (middle of chain) -> Three disacharide linked murein units (tetrapeptide crosslinked tetrapeptide (A2pm->D-ala), one uncrosslinked tetrapaptide) (middle of chain) in the periplasm. Murein D,D-endopeptidase (murein4px4px4p) (periplasm), no gene assigned. MetaNetX MNXR143211.
- Three disacharide linked murein units (tetrapeptide crosslinked tetrapeptide (A2pm->D-ala), one uncrosslinked tetrapaptide) (middle of chain) -> N-Acetyl-D-glucosamine(anhydrous)N-Acetylmuramyl-tetrapeptide + Two disacharide linked murein units, tetrapeptide corsslinked tetrapeptide (A2pm->D-ala) (middle of chain) in the periplasm. Murein lytic transglycosylase (murein4px4p4p) (periplasm), encoded by YH_bin_26_GM001477 or YH_bin_26_GM001798. MetaNetX MNXR143248.
- N-Acetyl-D-glucosamine(anhydrous)N-Acetylmuramyl-tetrapeptide + H2O -> L-alanine-D-glutamate-meso-2,6-diaminoheptanedioate-D-alanine + N-Acetyl-D-glucosamine(anhydrous)N-Acetylmuramic acid in the periplasm. N-Acetyl-D-glucosamine(anhydrous)N-Acetylmuramyl-tetrapeptide amidase (periplasm), encoded by YH_bin_26_GM001021. MetaNetX MNXR95546.
- L-alanine-D-glutamate-meso-2,6-diaminoheptanedioate-D-alanine [periplasm] + ATP [cytosol] + H2O [cytosol] -> L-alanine-D-glutamate-meso-2,6-diaminoheptanedioate-D-alanine [cytosol] + ADP [cytosol] + H+ [cytosol] + Phosphate [cytosol]. Tetrapeptide (LalaDgluMdapDala) transport via ABC system (periplasm), encoded by YH_bin_26_GM002246. MetaNetX MNXR95050.
- L-alanine-D-glutamate-meso-2,6-diaminoheptanedioate-D-alanine + ATP + UDP-N-acetylmuramate -> ADP + H+ + Phosphate + UDP-N-acetylmuramoyl-L-alanyl-D-gamma-glutamyl-meso-2,6-diaminopimelate-D-alanine in the cytosol. UDP-N-acetylmuramate:L-alanyl-gamma-D-glutamyl-meso-diaminopimelate-D-alanine ligase, encoded by YH_bin_26_GM000694. MetaNetX MNXR143441.
- H2O + UDP-N-acetylmuramoyl-L-alanyl-D-gamma-glutamyl-meso-2,6-diaminopimelate-D-alanine -> D-Alanine + UDP-N-acetylmuramoyl-L-alanyl-D-gamma-glutamyl-meso-2,6-diaminopimelate in the cytosol. UDP-N-acetylmuramoyl-L-alanyl-D-gamma-glutamyl-meso-2,6-diaminopimelate-D-alanine L,D-carboxypeptidase, no gene assigned. MetaNetX MNXR105116.
- H2O + Two disacharide linked murein units, tetrapeptide corsslinked tetrapeptide (A2pm->D-ala) (middle of chain) -> Two linked disacharide tetrapeptide murein units (uncrosslinked, middle of chain) in the periplasm. Murein D,D-endopeptidase (murein4px4p) (periplasm), no gene assigned. MetaNetX MNXR143210.
- Two linked disacharide tetrapeptide murein units (uncrosslinked, middle of chain) -> 2 N-Acetyl-D-glucosamine(anhydrous)N-Acetylmuramyl-tetrapeptide in the periplasm. Murein lytic transglycosylase (murein4p4p) (periplasm), encoded by YH_bin_26_GM001477 or YH_bin_26_GM001798. MetaNetX MNXR143245.
- H2O + Two disacharide linked murein units, tripeptide crosslinked tripeptide (A2pm->A2pm) (middle of chain) -> Two linked disacharide tripeptide murein units (uncrosslinked, middle of chain) in the periplasm. Murein L,D-endopeptidase (murein3px3p) (periplasm), encoded by YH_bin_26_GM000422 or YH_bin_26_GM000474 or YH_bin_26_GM001754 or YH_bin_26_GM002213 or YH_bin_26_GM002214. MetaNetX MNXR143242.
- Two linked disacharide tripeptide murein units (uncrosslinked, middle of chain) -> 2 N-Acetyl-D-glucosamine(anhydrous)N-Acetylmuramyl-tripeptide in the periplasm. Murein lytic transglycosylase (murein3p3p) (periplasm), encoded by YH_bin_26_GM001477 or YH_bin_26_GM001798. MetaNetX MNXR143247.
- N-Acetyl-D-glucosamine(anhydrous)N-Acetylmuramyl-tripeptide + H2O -> L-alanine-D-glutamate-meso-2,6-diaminoheptanedioate + N-Acetyl-D-glucosamine(anhydrous)N-Acetylmuramic acid in the periplasm. N-Acetyl-D-glucosamine(anhydrous)N-Acetylmuramyl-tripeptide amidase (periplasm), encoded by YH_bin_26_GM001021. MetaNetX MNXR95543.
- L-alanine-D-glutamate-meso-2,6-diaminoheptanedioate [periplasm] + ATP [cytosol] + H2O [cytosol] -> L-alanine-D-glutamate-meso-2,6-diaminoheptanedioate [cytosol] + ADP [cytosol] + H+ [cytosol] + Phosphate [cytosol]. Tripeptide (LalaDgluMdap) transport via ABC system (periplasm), encoded by YH_bin_26_GM002246. MetaNetX MNXR94970.
- L-alanine-D-glutamate-meso-2,6-diaminoheptanedioate + ATP + UDP-N-acetylmuramate -> ADP + H+ + Phosphate + UDP-N-acetylmuramoyl-L-alanyl-D-gamma-glutamyl-meso-2,6-diaminopimelate in the cytosol. UDP-N-acetylmuramate:L-alanyl-gamma-D-glutamyl-meso-diaminopimelate ligase, encoded by YH_bin_26_GM000694. MetaNetX MNXR143440.
- H2O + Two disacharide linked murein units, pentapeptide corsslinked tripeptide (A2pm->A2pm) (middle of chain) -> Two linked disacharide pentapeptide and tripeptide murein units (uncrosslinked, middle of chain) in the periplasm. Murein L,D-endopeptidase (murein5px3p) (periplasm), encoded by YH_bin_26_GM000422 or YH_bin_26_GM000474 or YH_bin_26_GM001754 or YH_bin_26_GM002213 or YH_bin_26_GM002214. MetaNetX MNXR143243.
- Two linked disacharide tetrapeptide and tripeptide murein units (uncrosslinked, middle of chain) -> N-Acetyl-D-glucosamine(anhydrous)N-Acetylmuramyl-tripeptide + N-Acetyl-D-glucosamine(anhydrous)N-Acetylmuramyl-tetrapeptide in the periplasm. Murein lytic transglycosylase (murein4p3p) (periplasm), encoded by YH_bin_26_GM001477 or YH_bin_26_GM001798. MetaNetX MNXR143246.